Fatty Acid Degradation in [Clostridium] sp. CAG:964 (metagenomic species pangenome msp_0839)
Subsystem of Gut microbiome atlas model msp_0839, a genome-scale metabolic model of [Clostridium] sp. CAG:964 (metagenomic species pangenome msp_0839). It holds 3 reactions.
The model file names no subsystems; reactions are grouped by the subsystem or pathway that their identifiers have in BiGG, VMH, KEGG or MetaCyc, so a group may be only a fragment of its pathway.

1. (S)-3-Hydroxybutanoyl-CoA hydro-lyase, EC 4.2.1.17
   (S)-3-Hydroxybutyryl-CoA <=> H2O + Crotonyl-CoA  (cytosol)

2. primary_alcohol:NAD+ oxidoreductase, EC 1.1.1.1, 1.1.1.71
   NADH + H+ + RCHO => NAD + 1-Alcohol  (cytosol)

3. Rubredoxin:NAD+ oxidoreductase, EC 1.18.1.1, 1.18.1.4
   NAD + Reduced rubredoxin <=> NADH + H+ + Oxidized rubredoxin  (cytosol)